A KEGG organism pathway
Organism: Serratia sp. SCBI (Prokaryotes > Bacteria > Enterobacteria > Serratia)
Genes are placed on KEGG's reference pathway by orthology. The organism may not use every step.
Only part of this genome's gene assignments is listed here. (part 3 of 10)

[Reaction sequence 15]
6. 2-Polyprenyl-6-methoxyphenol <=> 2-Methoxy-6-all-trans-polyprenyl-1,4-benzoquinol. 2-Polyprenyl-6-methoxyphenol + Oxygen <=> 2-Methoxy-6-all-trans-polyprenyl-1,4-benzoquinol + H2O (R12658, EC 1.14.13.-). Catalysed by 2-octaprenyl-6-methoxyphenol hydroxylase: SERRSCBI_19595.
7. 2-Methoxy-6-all-trans-polyprenyl-1,4-benzoquinol <=> 5-Methoxy-2-methyl-3-(all-trans-polyprenyl)benzene-1,4-diol. S-Adenosyl-L-methionine + 2-Methoxy-6-all-trans-polyprenyl-1,4-benzoquinol <=> S-Adenosyl-L-homocysteine + 5-Methoxy-2-methyl-3-(all-trans-polyprenyl)benzene-1,4-diol (R09737, EC 2.1.1.201). Catalysed by demethylmenaquinone methyltransferase / 2-methoxy-6-polyprenyl-1,4-benzoquinol methylase: ubiE (SERRSCBI_01105).
8. 5-Methoxy-2-methyl-3-(all-trans-polyprenyl)benzene-1,4-diol <=> 3-Demethylubiquinol. 5-Methoxy-2-methyl-3-(all-trans-polyprenyl)benzene-1,4-diol + Reduced acceptor + Oxygen <=> 3-Demethylubiquinol + Acceptor + H2O (R12067, EC 1.14.99.60). Catalysed by 3-demethoxyubiquinol 3-hydroxylase: ubiF (SERRSCBI_05610).
9. 3-Demethylubiquinol <=> Ubiquinol. S-Adenosyl-L-methionine + 3-Demethylubiquinol <=> S-Adenosyl-L-homocysteine + Ubiquinol (R12657, EC 2.1.1.64). Catalysed by 2-polyprenyl-6-hydroxyphenyl methylase / 3-demethylubiquinone-9 3-methyltransferase: SERRSCBI_16380.

[Reaction sequence 16]
1. Phenylacetic acid <=> Phenylacetyl-CoA. ATP + Phenylacetic acid + CoA <=> AMP + Diphosphate + Phenylacetyl-CoA (R02539, EC 6.2.1.30). Catalysed by phenylacetate-CoA ligase: SERRSCBI_14895.
2. Phenylacetyl-CoA <=> 2-(1,2-Epoxy-1,2-dihydrophenyl)acetyl-CoA. Phenylacetyl-CoA + Oxygen + NADPH + H+ <=> 2-(1,2-Epoxy-1,2-dihydrophenyl)acetyl-CoA + H2O + NADP+ (R09838, EC 1.14.13.149). Catalysed by ring-1,2-phenylacetyl-CoA epoxidase subunit PaaA: paaA (SERRSCBI_14845); ring-1,2-phenylacetyl-CoA epoxidase subunit PaaB: paaB (SERRSCBI_14850); ring-1,2-phenylacetyl-CoA epoxidase subunit PaaC: SERRSCBI_14855; ring-1,2-phenylacetyl-CoA epoxidase subunit PaaD: SERRSCBI_14860; ring-1,2-phenylacetyl-CoA epoxidase subunit PaaE: SERRSCBI_14865.
3. 2-(1,2-Epoxy-1,2-dihydrophenyl)acetyl-CoA <=> 2-Oxepin-2(3H)-ylideneacetyl-CoA (R09837, EC 5.3.3.18). Catalysed by 2-(1,2-epoxy-1,2-dihydrophenyl)acetyl-CoA isomerase: SERRSCBI_14875.
4. 2-Oxepin-2(3H)-ylideneacetyl-CoA <=> 3-Oxo-5,6-dehydrosuberyl-CoA semialdehyde. 2-Oxepin-2(3H)-ylideneacetyl-CoA + H2O <=> 3-Oxo-5,6-dehydrosuberyl-CoA semialdehyde (R09836, EC 3.3.2.12). Catalysed by oxepin-CoA hydrolase / 3-oxo-5,6-dehydrosuberyl-CoA semialdehyde dehydrogenase: SERRSCBI_14840.
5. 3-Oxo-5,6-dehydrosuberyl-CoA semialdehyde <=> 3-Oxo-5,6-dehydrosuberyl-CoA. 3-Oxo-5,6-dehydrosuberyl-CoA semialdehyde + NADP+ + H2O <=> 3-Oxo-5,6-dehydrosuberyl-CoA + NADPH + H+ (R09820, EC 1.2.1.91). Catalysed by oxepin-CoA hydrolase / 3-oxo-5,6-dehydrosuberyl-CoA semialdehyde dehydrogenase: SERRSCBI_14840.
6. 3-Oxo-5,6-dehydrosuberyl-CoA <=> 5-Carboxy-2-pentenoyl-CoA. 3-Oxo-5,6-dehydrosuberyl-CoA + CoA <=> 5-Carboxy-2-pentenoyl-CoA + Acetyl-CoA (R09839, EC 2.3.1.223). Catalysed by 3-oxo-5,6-didehydrosuberyl-CoA/3-oxoadipyl-CoA thiolase: SERRSCBI_14890; 2-(1,2-epoxy-1,2-dihydrophenyl)acetyl-CoA isomerase: SERRSCBI_14875.
7. 5-Carboxy-2-pentenoyl-CoA <=> (3S)-3-Hydroxyadipyl-CoA. 5-Carboxy-2-pentenoyl-CoA + H2O <=> (3S)-3-Hydroxyadipyl-CoA (R06942, EC 4.2.1.17). Catalysed by enoyl-CoA hydratase: SERRSCBI_14870; 3-hydroxyacyl-CoA dehydrogenase / enoyl-CoA hydratase / 3-hydroxybutyryl-CoA epimerase: fadJ; 3-hydroxyacyl-CoA dehydrogenase / enoyl-CoA hydratase / 3-hydroxybutyryl-CoA epimerase / enoyl-CoA isomerase: fadB.
8. (3S)-3-Hydroxyadipyl-CoA <=> 3-Oxoadipyl-CoA. (3S)-3-Hydroxyadipyl-CoA + NAD+ <=> 3-Oxoadipyl-CoA + NADH + H+ (R06941, EC 1.1.1.157, 1.1.1.35). Catalysed by 3-hydroxybutyryl-CoA dehydrogenase: SERRSCBI_02575, SERRSCBI_08565, SERRSCBI_14880; 3-hydroxyacyl-CoA dehydrogenase / enoyl-CoA hydratase / 3-hydroxybutyryl-CoA epimerase: fadJ; 3-hydroxyacyl-CoA dehydrogenase / enoyl-CoA hydratase / 3-hydroxybutyryl-CoA epimerase / enoyl-CoA isomerase: fadB.
9. 3-Oxoadipyl-CoA <=> Succinyl-CoA. Succinyl-CoA + Acetyl-CoA <=> CoA + 3-Oxoadipyl-CoA (R00829, EC 2.3.1.16, 2.3.1.174). Catalysed by acetyl-CoA acyltransferase: fadA, fadI; 3-oxo-5,6-didehydrosuberyl-CoA/3-oxoadipyl-CoA thiolase: SERRSCBI_14890.

[Reaction sequence 17 (genes listed for only part of it)]
1. Sulfur-carrier protein <=> Adenylyl-[sulfur-carrier protein]. Sulfur-carrier protein + ATP <=> Adenylyl-[sulfur-carrier protein] + Diphosphate (R07459, EC 2.7.7.73). Catalysed by sulfur carrier protein ThiS adenylyltransferase: SERRSCBI_01300.
2. Adenylyl-[sulfur-carrier protein] <=> Thiocarboxy-[sulfur-carrier protein]. [Enzyme]-S-sulfanylcysteine + Adenylyl-[sulfur-carrier protein] + Reduced acceptor <=> AMP + Thiocarboxy-[sulfur-carrier protein] + [Enzyme]-cysteine + Acceptor (R07461, EC 2.8.1.4). Catalysed by tRNA uracil 4-sulfurtransferase: SERRSCBI_04730.
3. New starting compound: L-Tyrosine <=> Iminoglycine. L-Tyrosine + S-Adenosyl-L-methionine + Reduced acceptor <=> Iminoglycine + 4-Cresol + 5'-Deoxyadenosine + L-Methionine + Acceptor (R10246, EC 4.1.99.19). Catalysed by 2-iminoacetate synthase: thiH (SERRSCBI_01285).
4. 1-Deoxy-D-xylulose 5-phosphate + Iminoglycine + Thiocarboxy-[sulfur-carrier protein] <=> 2-[(2R,5Z)-2-Carboxy-4-methylthiazol-5(2H)-ylidene]ethyl phosphate. 1-Deoxy-D-xylulose 5-phosphate + Iminoglycine + Thiocarboxy-[sulfur-carrier protein] <=> 2-[(2R,5Z)-2-Carboxy-4-methylthiazol-5(2H)-ylidene]ethyl phosphate + Sulfur-carrier protein + 2 H2O (R10247, EC 2.8.1.10). Catalysed by thiazole synthase: thiG (SERRSCBI_01290).
5. 2-[(2R,5Z)-2-Carboxy-4-methylthiazol-5(2H)-ylidene]ethyl phosphate <=> 2-(2-Carboxy-4-methylthiazol-5-yl)ethyl phosphate. Reaction R09977.
6. New starting compound: Aminoimidazole ribotide <=> 4-Amino-2-methyl-5-(phosphooxymethyl)pyrimidine. Aminoimidazole ribotide + S-Adenosyl-L-methionine <=> 4-Amino-2-methyl-5-(phosphooxymethyl)pyrimidine + 5'-Deoxyadenosine + L-Methionine + Formate + CO (R03472, EC 4.1.99.17). Catalysed by phosphomethylpyrimidine synthase: SERRSCBI_01310.
7. 4-Amino-2-methyl-5-(phosphooxymethyl)pyrimidine <=> 4-Amino-5-hydroxymethyl-2-methylpyrimidine diphosphate. ATP + 4-Amino-2-methyl-5-(phosphooxymethyl)pyrimidine <=> ADP + 4-Amino-5-hydroxymethyl-2-methylpyrimidine diphosphate (R04509, EC 2.7.4.7). Catalysed by hydroxymethylpyrimidine/phosphomethylpyrimidine kinase: SERRSCBI_17910.
8. 4-Amino-5-hydroxymethyl-2-methylpyrimidine diphosphate + 2-(2-Carboxy-4-methylthiazol-5-yl)ethyl phosphate <=> Thiamin monophosphate. 4-Amino-5-hydroxymethyl-2-methylpyrimidine diphosphate + 2-(2-Carboxy-4-methylthiazol-5-yl)ethyl phosphate <=> Thiamin monophosphate + Diphosphate + CO2 (R10712, EC 2.5.1.3). Catalysed by thiamine-phosphate pyrophosphorylase: SERRSCBI_01305.
9. Thiamin monophosphate <=> Thiamin diphosphate. ATP + Thiamin monophosphate <=> ADP + Thiamin diphosphate (R00617, EC 2.7.4.16). Catalysed by thiamine-monophosphate kinase: SERRSCBI_04700.

[Reaction sequence 18]
1. ADP <=> dADP. dADP + Thioredoxin disulfide + H2O <=> Thioredoxin + ADP (R02017, EC 1.17.4.1). Catalysed by ribonucleoside-diphosphate reductase alpha chain: SERRSCBI_16385, SERRSCBI_18605; ribonucleoside-diphosphate reductase beta chain: nrdB (SERRSCBI_16390), nrdF (SERRSCBI_18610).
2. dADP <=> dATP. ATP + dADP <=> ADP + dATP (R01137, EC 2.7.4.6). Catalysed by nucleoside-diphosphate kinase: ndk (SERRSCBI_18115).
3. New starting compound: GDP <=> dGDP. dGDP + Thioredoxin disulfide + H2O <=> GDP + Thioredoxin (R02019, EC 1.17.4.1). Catalysed by ribonucleoside-diphosphate reductase alpha chain: SERRSCBI_16385, SERRSCBI_18605; ribonucleoside-diphosphate reductase beta chain: nrdB, nrdF.
4. dGDP <=> dGTP. ATP + dGDP <=> ADP + dGTP (R01857, EC 2.7.4.6). Catalysed by nucleoside-diphosphate kinase: ndk.
5. New starting compound: CDP <=> dCDP. dCDP + Thioredoxin disulfide + H2O <=> Thioredoxin + CDP (R02024, EC 1.17.4.1). Catalysed by ribonucleoside-diphosphate reductase alpha chain: SERRSCBI_16385, SERRSCBI_18605; ribonucleoside-diphosphate reductase beta chain: nrdB, nrdF.
6. dCDP <=> dCTP. ATP + dCDP <=> ADP + dCTP (R02326, EC 2.7.4.6). Catalysed by nucleoside-diphosphate kinase: ndk.
7. New starting compound: UDP <=> dUDP. dUDP + Thioredoxin disulfide + H2O <=> Thioredoxin + UDP (R02018, EC 1.17.4.1). Catalysed by ribonucleoside-diphosphate reductase alpha chain: SERRSCBI_16385, SERRSCBI_18605; ribonucleoside-diphosphate reductase beta chain: nrdB, nrdF.
8. dUDP <=> dUTP. ATP + dUDP <=> ADP + dUTP (R02331, EC 2.7.4.6). Catalysed by nucleoside-diphosphate kinase: ndk.

[Reaction sequence 19]
1. Oxaloacetate <=> Phosphoenolpyruvate. ATP + Oxaloacetate <=> ADP + Phosphoenolpyruvate + CO2 (R00341, EC 4.1.1.49). Catalysed by phosphoenolpyruvate carboxykinase (ATP): SERRSCBI_09885, SERRSCBI_22110.
2. Phosphoenolpyruvate <=> 2-Phospho-D-glycerate. Reaction R00658 (eno), as in step 9 of reaction sequence 11.
3. 2-Phospho-D-glycerate <=> 3-Phospho-D-glycerate. Reaction R01518 (gpmA, SERRSCBI_23025, SERRSCBI_03035), as in step 8 of reaction sequence 11.
4. 3-Phospho-D-glycerate <=> 3-Phospho-D-glyceroyl phosphate. Reaction R01512 (pgk), as in step 7 of reaction sequence 11.
5. 3-Phospho-D-glyceroyl phosphate <=> D-Glyceraldehyde 3-phosphate. Reaction R01061 (gapA, SERRSCBI_15320), as in step 6 of reaction sequence 11.
6. D-Glyceraldehyde 3-phosphate <=> Glycerone phosphate. Reaction R01015 (tpiA), as in step 5 of reaction sequence 11.
7. Glycerone phosphate + D-Glyceraldehyde 3-phosphate <=> D-Fructose 1,6-bisphosphate. Reaction R01068 (SERRSCBI_19685, SERRSCBI_17860), as in step 4 of reaction sequence 11.
8. D-Fructose 1,6-bisphosphate <=> D-Fructose 6-phosphate. D-Fructose 1,6-bisphosphate + H2O <=> D-Fructose 6-phosphate + Orthophosphate (R00762, EC 3.1.3.11). Catalysed by fructose-1,6-bisphosphatase II: glpX (SERRSCBI_22920); fructose-1,6-bisphosphatase I: SERRSCBI_01865.

[Reaction sequence 20]
1. GTP <=> Formamidopyrimidine nucleoside triphosphate. Reaction R00428 (folE, SERRSCBI_12350), as in step 1 of reaction sequence 3.
2. Formamidopyrimidine nucleoside triphosphate <=> 2,5-Diaminopyrimidine nucleoside triphosphate. Reaction R05046 (folE, SERRSCBI_12350), as in step 2 of reaction sequence 3.
3. 2,5-Diaminopyrimidine nucleoside triphosphate <=> 2,5-Diamino-6-(5'-triphosphoryl-3',4'-trihydroxy-2'-oxopentyl)-amino-4-oxopyrimidine. Reaction R05048 (folE, SERRSCBI_12350), as in step 3 of reaction sequence 3.
4. 2,5-Diamino-6-(5'-triphosphoryl-3',4'-trihydroxy-2'-oxopentyl)-amino-4-oxopyrimidine <=> 7,8-Dihydroneopterin 3'-triphosphate. Reaction R04639 (folE, SERRSCBI_12350), as in step 4 of reaction sequence 3.
5. 7,8-Dihydroneopterin 3'-triphosphate <=> 6-Carboxy-5,6,7,8-tetrahydropterin. 7,8-Dihydroneopterin 3'-triphosphate + H2O <=> 6-Carboxy-5,6,7,8-tetrahydropterin + Acetaldehyde + Triphosphate (R09959, EC 4.1.2.50). Catalysed by 6-pyruvoyltetrahydropterin/6-carboxytetrahydropterin synthase: SERRSCBI_03660.
6. 6-Carboxy-5,6,7,8-tetrahydropterin <=> 7-Carboxy-7-carbaguanine. 6-Carboxy-5,6,7,8-tetrahydropterin <=> 7-Carboxy-7-carbaguanine + Ammonia (R10002, EC 4.3.99.3). Catalysed by 7-carboxy-7-deazaguanine synthase: SERRSCBI_03650.
7. 7-Carboxy-7-carbaguanine <=> 7-Cyano-7-carbaguanine. 2 ATP + Ammonia + 7-Carboxy-7-carbaguanine <=> 2 AMP + 2 Diphosphate + 7-Cyano-7-carbaguanine (R09978, EC 6.3.4.20). Catalysed by 7-cyano-7-deazaguanine synthase: SERRSCBI_04840, SERRSCBI_23821.
8. 7-Cyano-7-carbaguanine <=> 7-Aminomethyl-7-carbaguanine. 7-Aminomethyl-7-carbaguanine + 2 NADP+ <=> 7-Cyano-7-carbaguanine + 2 NADPH + 2 H+ (R07605, EC 1.7.1.13). Catalysed by 7-cyano-7-deazaguanine reductase: queF (SERRSCBI_18985), queF (SERRSCBI_20235).

[Reaction sequence 21 (genes listed for only part of it)]
1. Oxaloacetate + Propanoyl-CoA <=> 2-Methylcitrate. 2-Methylcitrate + CoA <=> Propanoyl-CoA + Oxaloacetate + H2O (R00931, EC 2.3.3.5). Catalysed by 2-methylcitrate synthase: SERRSCBI_06860.
2. 2-Methylcitrate <=> 2-Methyl-trans-aconitate. Reaction R11263.
3. 2-Methyl-trans-aconitate <=> (Z)-But-2-ene-1,2,3-tricarboxylate. Reaction R11264.
Alternative to steps 2-3: 2-Methylcitrate <=> (Z)-But-2-ene-1,2,3-tricarboxylate. 2-Methylcitrate <=> (Z)-But-2-ene-1,2,3-tricarboxylate + H2O (R04424, EC 4.2.1.79). Catalysed by 2-methylcitrate dehydratase: prpD (SERRSCBI_06865).
4. (Z)-But-2-ene-1,2,3-tricarboxylate <=> (2S,3R)-3-Hydroxybutane-1,2,3-tricarboxylate. (2S,3R)-3-Hydroxybutane-1,2,3-tricarboxylate <=> (Z)-But-2-ene-1,2,3-tricarboxylate + H2O (R04425, EC 4.2.1.99). Catalysed by aconitate hydratase 2 / 2-methylisocitrate dehydratase: SERRSCBI_20000; aconitate hydratase A / 2-methylisocitrate dehydratase: SERRSCBI_12500.
5. (2S,3R)-3-Hydroxybutane-1,2,3-tricarboxylate <=> Succinate. (2S,3R)-3-Hydroxybutane-1,2,3-tricarboxylate <=> Pyruvate + Succinate (R00409, EC 4.1.3.30). Catalysed by isocitrate/methylisocitrate lyase: SERRSCBI_21575; methylisocitrate lyase: prpB (SERRSCBI_06855).
6. Succinate <=> Fumarate. Reaction R02164 (sdhA, sdhB, sdhC, sdhD, SERRSCBI_01635, SERRSCBI_01630, SERRSCBI_01625, SERRSCBI_01620), as in step 8 of reaction sequence 4.
7. Fumarate <=> (S)-Malate. Reaction R01082 (SERRSCBI_20060, fumC), as in step 9 of reaction sequence 4.
8. (S)-Malate <=> Oxaloacetate. Reaction R00342 (SERRSCBI_01890), as in step 10 of reaction sequence 4. Alternatively: Reaction R00361 (SERRSCBI_07150), as in step 10 of reaction sequence 4.

[Reaction sequence 22]
1. Phosphoenolpyruvate + D-Erythrose 4-phosphate <=> 2-Dehydro-3-deoxy-D-arabino-heptonate 7-phosphate. Phosphoenolpyruvate + D-Erythrose 4-phosphate + H2O <=> 2-Dehydro-3-deoxy-D-arabino-heptonate 7-phosphate + Orthophosphate (R01826, EC 2.5.1.54). Catalysed by 3-deoxy-7-phosphoheptulonate synthase: SERRSCBI_03930, SERRSCBI_05925, SERRSCBI_10325.
2. 2-Dehydro-3-deoxy-D-arabino-heptonate 7-phosphate <=> 3-Dehydroquinate. 2-Dehydro-3-deoxy-D-arabino-heptonate 7-phosphate <=> 3-Dehydroquinate + Orthophosphate (R03083, EC 4.2.3.4). Catalysed by 3-dehydroquinate synthase: aroB (SERRSCBI_22045).
3. 3-Dehydroquinate <=> 3-Dehydroshikimate. 3-Dehydroquinate <=> 3-Dehydroshikimate + H2O (R03084, EC 4.2.1.10). Catalysed by 3-dehydroquinate dehydratase II: SERRSCBI_21150.
4. 3-Dehydroshikimate <=> Shikimate. Shikimate + NADP+ <=> 3-Dehydroshikimate + NADPH + H+ (R02413, EC 1.1.1.25). Catalysed by shikimate dehydrogenase: aroE (SERRSCBI_21600).
5. Shikimate <=> Shikimate 3-phosphate. ATP + Shikimate <=> ADP + Shikimate 3-phosphate (R02412, EC 2.7.1.71). Catalysed by shikimate kinase: aroL (SERRSCBI_04525), aroK (SERRSCBI_22050).
6. Shikimate 3-phosphate <=> 5-O-(1-Carboxyvinyl)-3-phosphoshikimate. Phosphoenolpyruvate + Shikimate 3-phosphate <=> Orthophosphate + 5-O-(1-Carboxyvinyl)-3-phosphoshikimate (R03460, EC 2.5.1.19). Catalysed by 3-phosphoshikimate 1-carboxyvinyltransferase: SERRSCBI_08130.
7. 5-O-(1-Carboxyvinyl)-3-phosphoshikimate <=> Chorismate. 5-O-(1-Carboxyvinyl)-3-phosphoshikimate <=> Chorismate + Orthophosphate (R01714, EC 4.2.3.5). Catalysed by chorismate synthase: SERRSCBI_16900.

[Reaction sequence 23]
1. L-Aspartate <=> Iminoaspartate. L-Aspartate + Oxygen <=> Iminoaspartate + Hydrogen peroxide (R00481, EC 1.4.3.16). Catalysed by L-aspartate oxidase: SERRSCBI_18390. Alternatively: L-Aspartate + NAD+ <=> Iminoaspartate + NADH + H+ (R07410, EC 1.4.1.21). Catalysed by aspartate dehydrogenase: SERRSCBI_19775. Alternatively: L-Aspartate + NADP+ <=> Iminoaspartate + NADPH + H+ (R07407, EC 1.4.1.21). Catalysed by aspartate dehydrogenase: SERRSCBI_19775.
2. Iminoaspartate <=> Quinolinate. Quinolinate + 2 H2O + Orthophosphate <=> Iminoaspartate + Glycerone phosphate (R04292, EC 2.5.1.72). Catalysed by quinolinate synthase: SERRSCBI_05900.
3. Quinolinate <=> Nicotinate D-ribonucleotide. Nicotinate D-ribonucleotide + Diphosphate + CO2 <=> Quinolinate + 5-Phospho-alpha-D-ribose 1-diphosphate (R03348, EC 2.4.2.19). Catalysed by nicotinate-nucleotide pyrophosphorylase (carboxylating): SERRSCBI_03525.
4. Nicotinate D-ribonucleotide <=> Deamino-NAD+. ATP + Nicotinate D-ribonucleotide <=> Diphosphate + Deamino-NAD+ (R03005, EC 2.7.7.1, 2.7.7.18). Catalysed by nicotinate-nucleotide adenylyltransferase: nadD (SERRSCBI_05525); HTH-type transcriptional regulator, transcriptional repressor of NAD biosynthesis genes: SERRSCBI_02975.
5. Deamino-NAD+ <=> NAD+. ATP + Deamino-NAD+ + L-Glutamine + H2O <=> AMP + Diphosphate + NAD+ + L-Glutamate (R00257, EC 6.3.5.1). Catalysed by NAD+ synthase (glutamine-hydrolysing): SERRSCBI_18265.

[Reaction sequence 24]
1. D-Erythrose 4-phosphate <=> 4-Phospho-D-erythronate. D-Erythrose 4-phosphate + NAD+ + H2O <=> 4-Phospho-D-erythronate + NADH + H+ (R01825, EC 1.2.1.72). Catalysed by D-erythrose 4-phosphate dehydrogenase: SERRSCBI_19695.
2. 4-Phospho-D-erythronate <=> 2-Oxo-3-hydroxy-4-phosphobutanoate. 4-Phospho-D-erythronate + NAD+ <=> 2-Oxo-3-hydroxy-4-phosphobutanoate + NADH + H+ (R04210, EC 1.1.1.290). Catalysed by erythronate-4-phosphate dehydrogenase: SERRSCBI_16750.
3. 2-Oxo-3-hydroxy-4-phosphobutanoate <=> O-Phospho-4-hydroxy-L-threonine. O-Phospho-4-hydroxy-L-threonine + 2-Oxoglutarate <=> 2-Oxo-3-hydroxy-4-phosphobutanoate + L-Glutamate (R05085, EC 2.6.1.52). Catalysed by phosphoserine aminotransferase: SERRSCBI_08125.
4. O-Phospho-4-hydroxy-L-threonine <=> 2-Amino-3-oxo-4-phosphonooxybutyrate. O-Phospho-4-hydroxy-L-threonine + NAD+ <=> 2-Amino-3-oxo-4-phosphonooxybutyrate + NADH + H+ (R05681, EC 1.1.1.262). Catalysed by 4-hydroxythreonine-4-phosphate dehydrogenase: pdxA (SERRSCBI_03250).
5. 2-Amino-3-oxo-4-phosphonooxybutyrate <=> 3-Amino-2-oxopropyl phosphate. 2-Amino-3-oxo-4-phosphonooxybutyrate <=> 3-Amino-2-oxopropyl phosphate + CO2 (R07406, EC 1.1.1.262). Catalysed by 4-hydroxythreonine-4-phosphate dehydrogenase: pdxA.
6. 3-Amino-2-oxopropyl phosphate <=> Pyridoxine phosphate. 3-Amino-2-oxopropyl phosphate + 1-Deoxy-D-xylulose 5-phosphate <=> Pyridoxine phosphate + Orthophosphate + 2 H2O (R05838, EC 2.6.99.2). Catalysed by pyridoxine 5-phosphate synthase: SERRSCBI_18335.
7. Pyridoxine phosphate <=> Pyridoxal phosphate. Pyridoxine phosphate + Oxygen <=> Hydrogen peroxide + Pyridoxal phosphate (R00278, EC 1.4.3.5). Catalysed by pyridoxamine 5'-phosphate oxidase: SERRSCBI_10550.

[Reaction sequence 25]
1. D-Fructose 6-phosphate <=> D-Glucosamine 6-phosphate. L-Glutamine + D-Fructose 6-phosphate <=> L-Glutamate + D-Glucosamine 6-phosphate (R00768, EC 2.6.1.16). Catalysed by glutamine---fructose-6-phosphate transaminase (isomerizing): SERRSCBI_00055.
2. D-Glucosamine 6-phosphate <=> alpha-D-Glucosamine 1-phosphate. alpha-D-Glucosamine 1-phosphate <=> D-Glucosamine 6-phosphate (R02060, EC 5.4.2.10). Catalysed by phosphoglucosamine mutase: glmM (SERRSCBI_01970).
3. alpha-D-Glucosamine 1-phosphate <=> N-Acetyl-alpha-D-glucosamine 1-phosphate. Acetyl-CoA + alpha-D-Glucosamine 1-phosphate <=> CoA + N-Acetyl-alpha-D-glucosamine 1-phosphate (R05332, EC 2.3.1.157). Catalysed by bifunctional UDP-N-acetylglucosamine pyrophosphorylase / glucosamine-1-phosphate N-acetyltransferase: glmU (SERRSCBI_00050).
4. N-Acetyl-alpha-D-glucosamine 1-phosphate <=> UDP-N-acetyl-alpha-D-glucosamine. UTP + N-Acetyl-alpha-D-glucosamine 1-phosphate <=> Diphosphate + UDP-N-acetyl-alpha-D-glucosamine (R00416, EC 2.7.7.23). Catalysed by bifunctional UDP-N-acetylglucosamine pyrophosphorylase / glucosamine-1-phosphate N-acetyltransferase: glmU.
5. UDP-N-acetyl-alpha-D-glucosamine <=> UDP-N-acetyl-3-(1-carboxyvinyl)-D-glucosamine. Phosphoenolpyruvate + UDP-N-acetyl-alpha-D-glucosamine <=> UDP-N-acetyl-3-(1-carboxyvinyl)-D-glucosamine + Orthophosphate (R00660, EC 2.5.1.7). Catalysed by UDP-N-acetylglucosamine 1-carboxyvinyltransferase: SERRSCBI_20815.
6. UDP-N-acetyl-3-(1-carboxyvinyl)-D-glucosamine <=> UDP-N-acetylmuramate. UDP-N-acetylmuramate + NAD+ <=> UDP-N-acetyl-3-(1-carboxyvinyl)-D-glucosamine + NADH + H+ (R03191, EC 1.3.1.98). Catalysed by UDP-N-acetylmuramate dehydrogenase: SERRSCBI_01200. Alternatively: UDP-N-acetylmuramate + NADP+ <=> UDP-N-acetyl-3-(1-carboxyvinyl)-D-glucosamine + NADPH + H+ (R03192, EC 1.3.1.98). Catalysed by UDP-N-acetylmuramate dehydrogenase: SERRSCBI_01200.

[Reaction sequence 26]
1. Chorismate <=> Anthranilate. Chorismate + Ammonia <=> Anthranilate + Pyruvate + H2O (R00985, EC 4.1.3.27). Catalysed by anthranilate synthase component I: SERRSCBI_12565; anthranilate synthase component II: SERRSCBI_12570. Alternatively: Chorismate + L-Glutamine <=> Anthranilate + Pyruvate + L-Glutamate (R00986, EC 4.1.3.27). Catalysed by anthranilate synthase component I: SERRSCBI_12565; anthranilate synthase component II: SERRSCBI_12570.
2. Anthranilate <=> N-(5-Phospho-D-ribosyl)anthranilate. N-(5-Phospho-D-ribosyl)anthranilate + Diphosphate <=> Anthranilate + 5-Phospho-alpha-D-ribose 1-diphosphate (R01073, EC 2.4.2.18). Catalysed by anthranilate phosphoribosyltransferase: trpD (SERRSCBI_12575).
3. N-(5-Phospho-D-ribosyl)anthranilate <=> 1-(2-Carboxyphenylamino)-1-deoxy-D-ribulose 5-phosphate (R03509, EC 5.3.1.24). Catalysed by indole-3-glycerol phosphate synthase / phosphoribosylanthranilate isomerase: SERRSCBI_12580.
4. 1-(2-Carboxyphenylamino)-1-deoxy-D-ribulose 5-phosphate <=> Indoleglycerol phosphate. 1-(2-Carboxyphenylamino)-1-deoxy-D-ribulose 5-phosphate <=> Indoleglycerol phosphate + CO2 + H2O (R03508, EC 4.1.1.48). Catalysed by indole-3-glycerol phosphate synthase / phosphoribosylanthranilate isomerase: SERRSCBI_12580.
5. Indoleglycerol phosphate <=> L-Tryptophan. L-Serine + Indoleglycerol phosphate <=> L-Tryptophan + D-Glyceraldehyde 3-phosphate + H2O (R02722, EC 4.2.1.20). Catalysed by tryptophan synthase alpha chain: SERRSCBI_12590; tryptophan synthase beta chain: SERRSCBI_12585.

[Reaction sequence 27]
1. L-Glutamine <=> Carbamoyl phosphate. 2 ATP + L-Glutamine + HCO3- + H2O <=> 2 ADP + Orthophosphate + L-Glutamate + Carbamoyl phosphate (R00575, EC 6.3.5.5). Catalysed by carbamoyl-phosphate synthase large subunit: carB (SERRSCBI_03195); carbamoyl-phosphate synthase small subunit: SERRSCBI_03190.
2. Carbamoyl phosphate <=> N-Carbamoyl-L-aspartate. Carbamoyl phosphate + L-Aspartate <=> Orthophosphate + N-Carbamoyl-L-aspartate (R01397, EC 2.1.3.2). Catalysed by aspartate carbamoyltransferase catalytic subunit: pyrB (SERRSCBI_02260); aspartate carbamoyltransferase regulatory subunit: SERRSCBI_02255.
3. N-Carbamoyl-L-aspartate <=> (S)-Dihydroorotate. (S)-Dihydroorotate + H2O <=> N-Carbamoyl-L-aspartate (R01993, EC 3.5.2.3). Catalysed by dihydroorotase: SERRSCBI_08915, SERRSCBI_20940.
4. (S)-Dihydroorotate <=> Orotate. (S)-Dihydroorotate + Quinone <=> Orotate + Hydroquinone (R01868, EC 1.3.5.2). Catalysed by dihydroorotate dehydrogenase: SERRSCBI_08295.
5. Orotate + 5-Phospho-alpha-D-ribose 1-diphosphate <=> Orotidine 5'-phosphate. Orotidine 5'-phosphate + Diphosphate <=> Orotate + 5-Phospho-alpha-D-ribose 1-diphosphate (R01870, EC 2.4.2.10). Catalysed by orotate phosphoribosyltransferase: pyrE (SERRSCBI_23160).
6. Orotidine 5'-phosphate <=> UMP. Orotidine 5'-phosphate <=> UMP + CO2 (R00965, EC 4.1.1.23). Catalysed by orotidine-5'-phosphate decarboxylase: SERRSCBI_12465.

[Reaction sequence 28]
1. Acetyl-CoA + Oxaloacetate <=> Citrate. Reaction R00351 (gltA, SERRSCBI_06860), as in step 1 of reaction sequence 4.
2. Citrate <=> cis-Aconitate. Reaction R01325 (SERRSCBI_12500, SERRSCBI_20000), as in step 2 of reaction sequence 4.
3. cis-Aconitate <=> Isocitrate. Reaction R01900 (SERRSCBI_12500, SERRSCBI_20000), as in step 2 of reaction sequence 4.
4. Isocitrate <=> Glyoxylate. Isocitrate <=> Succinate + Glyoxylate (R00479, EC 4.1.3.1). Catalysed by isocitrate/methylisocitrate lyase: SERRSCBI_21575.
5. Acetyl-CoA + Glyoxylate <=> (S)-Malate. (S)-Malate + CoA <=> Acetyl-CoA + H2O + Glyoxylate (R00472, EC 2.3.3.9). Catalysed by malate synthase: SERRSCBI_21580.
6. (S)-Malate <=> Oxaloacetate. Reaction R00342 (SERRSCBI_01890), as in step 10 of reaction sequence 4.

[Reaction sequence 29]
1. UDP <=> dUDP. Reaction R02018 (SERRSCBI_16385, SERRSCBI_18605, nrdB, nrdF), as in step 7 of reaction sequence 18.
2. dUDP <=> dUTP. Reaction R02331 (ndk), as in step 8 of reaction sequence 18.
3. dUTP <=> dUMP. dUTP + H2O <=> dUMP + Diphosphate (R02100, EC 3.6.1.23). Catalysed by dUTP diphosphatase: dut (SERRSCBI_23150).
4. dUMP <=> dTMP. dUMP + 5,10-Methylenetetrahydrofolate <=> Dihydrofolate + dTMP (R02101, EC 2.1.1.45). Catalysed by thymidylate synthase: SERRSCBI_19095.
5. dTMP <=> dTDP. ATP + dTMP <=> ADP + dTDP (R02094, EC 2.7.4.9). Catalysed by dTMP kinase: tmk (SERRSCBI_08990).
6. dTDP <=> dTTP. ATP + dTDP <=> ADP + dTTP (R02093, EC 2.7.4.6). Catalysed by nucleoside-diphosphate kinase: ndk.

[Reaction sequence 30]
1. L-Glutamate <=> N-Acetyl-L-glutamate. Acetyl-CoA + L-Glutamate <=> CoA + N-Acetyl-L-glutamate (R00259, EC 2.3.1.1). Catalysed by amino-acid N-acetyltransferase: SERRSCBI_19045.
2. N-Acetyl-L-glutamate <=> N-Acetyl-L-glutamate 5-phosphate. ATP + N-Acetyl-L-glutamate <=> ADP + N-Acetyl-L-glutamate 5-phosphate (R02649, EC 2.7.2.8). Catalysed by acetylglutamate kinase: SERRSCBI_22825.
3. N-Acetyl-L-glutamate 5-phosphate <=> N-Acetyl-L-glutamate 5-semialdehyde. N-Acetyl-L-glutamate 5-semialdehyde + Orthophosphate + NADP+ <=> N-Acetyl-L-glutamate 5-phosphate + NADPH + H+ (R03443, EC 1.2.1.38). Catalysed by N-acetyl-gamma-glutamyl-phosphate reductase: argC (SERRSCBI_22830).
4. N-Acetyl-L-glutamate 5-semialdehyde <=> N-Acetylornithine. N-Acetylornithine + 2-Oxoglutarate <=> N-Acetyl-L-glutamate 5-semialdehyde + L-Glutamate (R02283, EC 2.6.1.11). Catalysed by acetylornithine/N-succinyldiaminopimelate aminotransferase: argD.
5. N-Acetylornithine <=> L-Ornithine. N-Acetylornithine + H2O <=> Acetate + L-Ornithine (R00669, EC 3.5.1.16). Catalysed by acetylornithine deacetylase: SERRSCBI_22835.

[Reaction sequence 31]
1. IMP <=> Xanthosine 5'-phosphate. IMP + NAD+ + H2O <=> Xanthosine 5'-phosphate + NADH + H+ (R01130, EC 1.1.1.205). Catalysed by IMP dehydrogenase: SERRSCBI_18020.
2. Xanthosine 5'-phosphate <=> GMP. ATP + Xanthosine 5'-phosphate + Ammonia <=> AMP + Diphosphate + GMP (R01230, EC 6.3.5.2). Catalysed by GMP synthase (glutamine-hydrolysing): SERRSCBI_12055, guaA (SERRSCBI_18015), SERRSCBI_20620. Alternatively: ATP + Xanthosine 5'-phosphate + L-Glutamine + H2O <=> AMP + Diphosphate + GMP + L-Glutamate (R01231, EC 6.3.5.2). Catalysed by GMP synthase (glutamine-hydrolysing): SERRSCBI_12055, guaA, SERRSCBI_20620.
3. GMP <=> GDP. ATP + GMP <=> ADP + GDP (R00332, EC 2.7.4.8). Catalysed by guanylate kinase: gmk (SERRSCBI_23195).
4. GDP <=> GTP. ATP + GDP <=> ADP + GTP (R00330, EC 2.7.4.6). Catalysed by nucleoside-diphosphate kinase: ndk.

[Reaction sequence 32]
1. UMP <=> UDP. ATP + UMP <=> ADP + UDP (R00158, EC 2.7.4.22). Catalysed by uridylate kinase: pyrH (SERRSCBI_18915).
2. UDP <=> UTP. ATP + UDP <=> ADP + UTP (R00156, EC 2.7.4.6). Catalysed by nucleoside-diphosphate kinase: ndk.
3. UTP <=> CTP. ATP + UTP + Ammonia <=> ADP + Orthophosphate + CTP (R00571, EC 6.3.4.2). Catalysed by CTP synthase: pyrG (SERRSCBI_03605). Alternatively: ATP + UTP + L-Glutamine + H2O <=> ADP + Orthophosphate + CTP + L-Glutamate (R00573, EC 6.3.4.2). Catalysed by CTP synthase: pyrG.
4. CTP <=> CDP. ATP + CDP <=> ADP + CTP (R00570, EC 2.7.4.6). Catalysed by nucleoside-diphosphate kinase: ndk.

The pathway described above: Metabolic pathways - Serratia sp. SCBI
KEGG pathway sers01100
